L-tyrosine biosynthesis III in an organism or community that the file does not name
Subsystem of bin_024 (David-Lee86/min-com-choc), a genome-scale metabolic model of an organism or community that the file does not name. It holds 4 reactions and 2 genes.

- chorismate -> prephenate in the cytosol. Chorismate pyruvatemutase, encoded by bin_024_contig3_2387_2701_+.
- L-arogenate + 2-oxoglutarate <-> prephenate + L-glutamate in the cytosol. L-arogenate:2-oxoglutarate aminotransferase, no gene assigned.
- L-arogenate + oxaloacetate <-> prephenate + L-aspartate in the cytosol. L-Aspartate:2-oxoglutarate aminotransferase, no gene assigned.
- L-arogenate + NAD+ -> L-tyrosine + CO2 + NADH in the cytosol. L-arogenate:NAD+ oxidoreductase, encoded by bin_024_contig69_21714_22517_-.